One subsystem of Automatically generated from KEGG database (eljungqvist/eciGEL), a genome-scale metabolic model of an organism or community that the file does not name: 8 reactions and 1 gene.

1. beta-D-glucoside glucohydrolase, EC 3.2.1.21
   H2O + Lotaustralin => beta-D-Glucose + (2R)-2-Hydroxy-2-methylbutanenitrile  (cytosol)
   Genes: IB49_08540
   Note: Included by getKEGGModelForOrganism (using HMMs)

2. beta-D-glucoside glucohydrolase (reversible), EC 3.2.1.21
   beta-D-Glucose + (S)-4-Hydroxymandelonitrile => H2O + Dhurrin  (cytosol)
   Genes: IB49_08540
   Note: Included by getKEGGModelForOrganism (using HMMs)

3. beta-D-glucoside glucohydrolase, EC 3.2.1.21
   H2O + Dhurrin => beta-D-Glucose + (S)-4-Hydroxymandelonitrile  (cytosol)
   Genes: IB49_08540
   Note: Included by getKEGGModelForOrganism (using HMMs)

4. beta-D-glucoside glucohydrolase, EC 3.2.1.21
   H2O + Linamarin => beta-D-Glucose + Acetone cyanohydrin  (cytosol)
   Genes: IB49_08540
   Note: Included by getKEGGModelForOrganism (using HMMs)

5. (R)-Prunasin beta-D-glucohydrolase, EC 3.2.1.21, 3.2.1.118
   H2O + Prunasin => D-Glucose + Mandelonitrile  (cytosol)
   Genes: IB49_08540
   Note: Included by getKEGGModelForOrganism (using HMMs)

6. (R)-Prunasin beta-D-glucohydrolase (reversible), EC 3.2.1.21, 3.2.1.118
   D-Glucose + Mandelonitrile => H2O + Prunasin  (cytosol)
   Genes: IB49_08540
   Note: Included by getKEGGModelForOrganism (using HMMs)

7. amygdalin beta-glucosidase, EC 3.2.1.21, 3.2.1.117
   D-Glucose + Prunasin => H2O + Amygdalin  (cytosol)
   Genes: IB49_08540
   Note: Included by getKEGGModelForOrganism (using HMMs)

8. amygdalin beta-glucosidase (reversible), EC 3.2.1.21, 3.2.1.117
   H2O + Amygdalin => D-Glucose + Prunasin  (cytosol)
   Genes: IB49_08540
   Note: Included by getKEGGModelForOrganism (using HMMs)

Subsystem: Cyanoamino acid metabolism